Organism: Homo sapiens
Category: Metabolic

Summary:
A triglyceride (TG, triacylglycerol, TAG, or triacylglyceride) is an ester derived from glycerol and three fatty acids. Triglycerides are the main constituents of body fat in humans and other animals, as well as vegetable fat. They are also present in the blood to enable the bidirectional transference of adipose fat and blood glucose from the liver, and are a major component of human skin oils. (Wikipedia) De novo biosynthesis of triglycerides is also known as the phosphatidic acid pathway, and it is mainly associated with the liver and adipose tissue. All membrane-localized enzymes are coloured dark green in the image. First, dihydroxyacetone phosphate (or glycerone phosphate) from glycolysis is used by the cytosolic enzyme glycerol-3-phosphate dehydrogenase [NAD(+)] to synthesize sn-glycerol 3-phosphate. Second, the mitochondrial outer membrane enzyme glycerol-3-phosphate acyltransferase esterifies an acyl-group to the sn-1 position of sn-glycerol 3-phosphate to form 1-acyl-sn-glycerol 3-phosphate (lysophosphatidic acid or LPA). The next three steps are localized to the endoplasmic reticulum membrane. The enzyme 1-acyl-sn-glycerol-3-phosphate acyltransferase converts LPA into phosphatidic acid (1,2-diacyl-sn-glycerol 3-phosphate) by esterifying an acyl-group to the sn-2 position of the glycerol backbone. Next, magnesium-dependent phosphatidate phosphatase catalyzes the conversion of phosphatidic acid into diacylglycerol. Last, the enzyme diacylglycerol O-acyltransferase synthesizes triacylglycerol from diacylglycerol and a fatty acyl-CoA.

Reactions and transport:
1. NADH + Dihydroxyacetone phosphate + Hydrogen Ion => NAD + Glycerol 3-phosphate; catalysed by Glycerol-3-phosphate dehydrogenase [NAD(+)], cytoplasmic (GPD1)
2. Anteisoheneicosanoyl-CoA + Glycerol 3-phosphate => Coenzyme A + LPA(a-21:0/0:0); catalysed by Glycerol-3-phosphate acyltransferase 1, mitochondrial (GPAM)
3. Isooctadecanoyl-CoA + LPA(a-21:0/0:0) => Coenzyme A + PA(a-21:0/i-18:0); catalysed by 1-acyl-sn-glycerol-3-phosphate acyltransferase alpha (AGPAT1)
4. PA(a-21:0/i-18:0) + Water => DG(a-21:0/i-18:0/0:0) + Phosphate; catalysed by Phosphatidate phosphatase LPIN1 (LPIN1)
5. DG(a-21:0/i-18:0/0:0) + Octanoyl-CoA => Coenzyme A + TG(a-21:0/i-18:0/8:0); catalysed by Diacylglycerol O-acyltransferase 1 (DGAT1)

Linked pathways:
Glycolysis via Dihydroxyacetone phosphate

Proteins:
Glycerol-3-phosphate acyltransferase 1, mitochondrial (GPAM, Q9HCL2); Glycerol-3-phosphate dehydrogenase [NAD(+)], cytoplasmic (GPD1, P21695); 1-acyl-sn-glycerol-3-phosphate acyltransferase alpha (AGPAT1, Q99943); Diacylglycerol O-acyltransferase 1 (DGAT1, O75907); Phosphatidate phosphatase LPIN1 (LPIN1, Q14693)

Metabolites:
Anteisoheneicosanoyl-CoA; Coenzyme A; DG(a-21:0/i-18:0/0:0); Dihydroxyacetone phosphate; Glycerol 3-phosphate; Hydrogen Ion; Isooctadecanoyl-CoA; LPA(a-21:0/0:0); NAD; NADH; Octanoyl-CoA; PA(a-21:0/i-18:0); Phosphate; TG(a-21:0/i-18:0/8:0); Water

References:
PMID 18238778, PMID 21873652, PMID 16214399, PMID 8944226, PMID 24549054, PMID 7772607, PMID 14702039, PMID 17974005

Pathway: De Novo Triacylglycerol Biosynthesis TG(a-21:0/i-18:0/8:0) (SMP0038573, PW039477)